AGORA2 Escherichia coli KTE163: Pyruvate metabolism
Organism: Escherichia coli KTE163
34 reactions and 69 genes.

reaction | equation | compartment | EC | gene rule | PMID
3SCITMCOAHL: L-Citramalyl-CoA hydro-lyase | (3S)-citramalyl-CoA(5-) <-> Water + itaconyl-CoA(5-) | cytosol | - | WKG_RS03645 | -
AACGLYDH: aldehyde dehydrogenase (aminoacetaldehyde, nad[c]) | Aminoacetaldehyde + Water + Nicotinamide adenine dinucleotide <-> Glycine + 2 proton + Nicotinamide adenine dinucleotide - reduced | cytosol | 1.2.1.3 | WP_000183978.1 or WP_000115944.1 or WP_000153502.1 or WP_001075711.1 | -
ACTNR: (R)-Acetoin racemase | (R)-Acetoin <-> (S)-Acetoin | cytosol | - | WKG_RS05285 or WP_000816280.1 | -
AKGS: 2-Oxogluterate synthase | Carbon dioxide + Nicotinamide adenine dinucleotide - reduced + Succinyl-CoA -> 2-Oxoglutarate + Coenzyme A + Nicotinamide adenine dinucleotide | cytosol | 1.2.4.2, 1.8.1.4, 2.3.1.61 | WKG_RS19235 or WKG_RS19230 | -
ALCD19: alcohol dehydrogenase (glycerol) | D-Glyceraldehyde + proton + Nicotinamide adenine dinucleotide - reduced <-> Glycerol + Nicotinamide adenine dinucleotide | cytosol | 1.1.1.1 | WKG_RS21635 or WP_000737352.1 or WKG_RS04275 or WKG_RS16695 or WKG_RS15450 or WP_000855625.1 or WKG_RS00815 | -
LCADi: Lactaldehyde Dehydrogenase | Water + (S)-lactaldehyde + Nicotinamide adenine dinucleotide -> 2 proton + L-lactate + Nicotinamide adenine dinucleotide - reduced | cytosol | 1.2.1.22 | WKG_RS04280 or WKG_RS15735 | -
LACL: S lactate acetaldehyde lyase formate forming | L-lactate -> Acetaldehyde + Formate | cytosol | - | WKG_RS23110 | -
ACALD: acetaldehyde dehydrogenase (acetylating) | Acetaldehyde + Coenzyme A + Nicotinamide adenine dinucleotide <-> Acetyl-CoA + proton + Nicotinamide adenine dinucleotide - reduced | cytosol | 1.2.1.10 | WP_000044302.1 or WKG_RS09950 or WKG_RS16695 | -
ACCOACL: Acetyl-CoA:carbon-dioxide ligase (ADP-forming) | Acetyl-CoA + Carboxybiotin-carboxyl-carrier protein -> Holocarboxylase (biotin covalent bound to Lys residue of apoC) + Malonyl-CoA | cytosol | 6.4.1.2 | WKG_RS22140 and WKG_RS10510 | -
POR4: Pyruvate-flavodoxin oxidoreductase (EC 1.2.7.-) | Acetyl-CoA + Carbon dioxide + Reduced ferredoxin <-> Coenzyme A + Oxidized ferredoxin + proton + Pyruvate | cytosol | 1.2.7.1 | WKG_RS15895 | -
ACHBS: 2-aceto-2-hydroxybutanoate synthase | 2-Oxobutanoate + proton + Pyruvate -> (S)-2-Aceto-2-hydroxybutanoate + Carbon dioxide | cytosol | 2.2.1.6 | WP_000168480.1 | -
HOHPL: 4-hydroxy-2-oxohexanoate pyruvate-lyase (propanal-forming) | Propanal + Pyruvate <-> 4-Hydroxy-2-oxohexanoate | cytosol | - | WP_001013499.1 or WKG_RS21510 | -
LDH_D: D-Lactate Dehydrogenase | D-lactate + Nicotinamide adenine dinucleotide <-> proton + Nicotinamide adenine dinucleotide - reduced + Pyruvate | cytosol | 1.1.1.28 | (WP_000097369.1 or WKG_RS15880 or WKG_RS11395) or (WKG_RS11395 or WP_000097369.1 or WKG_RS15880) | -
PFL: pyruvate formate lyase | Coenzyme A + Pyruvate -> Acetyl-CoA + Formate | cytosol | 2.3.1.54 | (WKG_RS25790 or WKG_RS18745 or WKG_RS18335 or WKG_RS06560 or WKG_RS02405) or (WKG_RS18740 or WKG_RS18340 or WKG_RS02400) | -
PTAr: phosphotransacetylase | Acetyl-CoA + hydrogenphosphate <-> Acetyl phosphate + Coenzyme A | cytosol | 2.3.1.8 | WP_000086722.1 or WKG_RS10605 or WP_000582978.1 | -
ACKr: acetate kinase | Acetate + ATP <-> Acetyl phosphate + ADP | cytosol | 2.7.2.1 | (WKG_RS10610 or WP_000095707.1 or WKG_RS06555) or WKG_RS06555 | -
ACYP_2: acylphosphatase (2) | Acetyl phosphate + Water -> Acetate + proton + hydrogenphosphate | cytosol | 3.6.1.7 | WKG_RS18010 | -
PPIACPT: Pyrophosphate:acetate phosphotransferase | Acetate + Diphosphate -> Acetyl phosphate + hydrogenphosphate | cytosol | - | WP_000855388.1 or WKG_RS21645 or WP_000661649.1 or WKG_RS20380 | -
FHL: Formate-hydrogen lyase | Formate + proton -> Carbon dioxide + Hydrogen | cytosol | 1.2.1.2, 1.12.1.2 | - | -
POX: pyruvate oxidase | Water + Pyruvate + Ubiquinone-8 -> Acetate + Carbon dioxide + Ubiquinol-8 | cytosol | 1.2.2.2 | WKG_RS18500 | -
PYROX: pyruvate oxidase | proton + O2 + hydrogenphosphate + Pyruvate -> Acetyl phosphate + Carbon dioxide + Hydrogen peroxide | cytosol | 1.2.3.3 | WP_000815362.1 | -
L_LACD: L-Lactate dehydrogenase, irreversible | 2 Ferricytochrome c + L-lactate -> 2 Ferrocytochrome C + 2 proton + Pyruvate | cytosol | - | WKG_RS04180 | -
L_LACD2: L-Lactate dehydrogenase (ubiquinone) | L-lactate + Ubiquinone-8 -> Pyruvate + Ubiquinol-8 | cytosol | 1.1.2.3 | WKG_RS04180 | -
L_LACD3: L-Lactate dehydrogenase (menaquinone) | L-lactate + Menaquinone 8 -> Menaquinol 8 + Pyruvate | cytosol | 1.1.2.3 | WKG_RS04180 | -
LCAR2: Lactaldehyde reductase (glycolaldehyde) | glycolaldehyde + proton + Nicotinamide adenine dinucleotide - reduced <-> 1,2-Ethanediol + Nicotinamide adenine dinucleotide | cytosol | - | WP_000013588.1 or WKG_RS08330 | -
ME2: Malic Enzyme (NADP) | L-malate + Nicotinamide adenine dinucleotide phosphate -> Carbon dioxide + Nicotinamide adenine dinucleotide phosphate - reduced + Pyruvate | cytosol | 1.1.1.40 | WP_000342642.1 or WKG_RS09910 | -
DHAPT: Dihydroxyacetone phosphotransferase | glycerone + Phosphoenolpyruvate -> Dihydroxyacetone phosphate + Pyruvate | cytosol | 2.7.1.121 | WKG_RS16900 or WKG_RS16900 or WKG_RS16900 or WKG_RS16895 or WKG_RS16900 or WKG_RS16890 | -
MGSA: Methylglyoxal Synthase | Dihydroxyacetone phosphate -> methylglyoxal + hydrogenphosphate | cytosol | 4.2.3.3 | WKG_RS18035 or WP_000424181.1 | -
LGTHL: Lactoylglutathione Lyase | Reduced glutathione + methylglyoxal -> (R)-S-lactoylglutathionate(1-) | cytosol | 4.4.1.5 | WP_001237796.1 or WKG_RS13970 | -
GLYOX: Hydroxyacylglutathione Hydrolase | Water + (R)-S-lactoylglutathionate(1-) -> Reduced glutathione + proton + D-lactate | cytosol | 3.1.2.6 | WP_001052721.1 or WKG_RS22020 | -
D_LACD: D-Lactate dehydrogenase irreversible | 2 Ferricytochrome c + D-lactate -> 2 Ferrocytochrome C + 2 proton + Pyruvate | cytosol | 1.1.2.4, 1.1.2.5 | WKG_RS11395 or WKG_RS15880 or WP_000097369.1 | -
LDH_D2: D-lactate dehydrogenase | D-lactate + Ubiquinone-8 -> Pyruvate + Ubiquinol-8 | cytosol | 1.1.2.4 | WKG_RS11395 or WP_000097369.1 or WKG_RS15880 | -
PPC: phosphoenolpyruvate carboxylase | Carbon dioxide + Water + Phosphoenolpyruvate -> proton + Oxaloacetate + hydrogenphosphate | cytosol | 4.1.1.31 | WP_001005579.1 or WKG_RS02380 | -
PPIOAACL: Pyrophosphate:oxaloacetate carboxy-lyase (transphosphorylating) | Oxaloacetate + Diphosphate -> Carbon dioxide + Phosphoenolpyruvate + hydrogenphosphate | cytosol | - | WKG_RS07675 or WP_001774604.1 | -